Methane metabolism in Firmicutes bacterium CAG:534
Subsystem of 1263027.0 (lanl/friendlyNets), a genome-scale metabolic model of Firmicutes bacterium CAG:534. It holds 3 reactions and 4 genes.
The model file names no subsystems; reactions are grouped by the subsystem or pathway that their identifiers have in BiGG, VMH, KEGG or MetaCyc, so a group may be only a fragment of its pathway.

1. ATP:D-fructose-6-phosphate 1-phosphotransferase (rxn00545_c0), EC 2.7.1.11
   D-fructose-6-phosphate + ATP -> D-fructose-1,6-bisphosphate + ADP + H+  (cytosol)
   Genes: CDD48882.1 or CDD49141.1

2. D-Fructose-1,6-bisphosphate 1-phosphohydrolase (rxn00549_c0), EC 3.1.3.11
   H2O + D-fructose-1,6-bisphosphate -> Phosphate + D-fructose-6-phosphate  (cytosol)
   Genes: CDD48083.1

3. D-fructose-1,6-bisphosphate D-glyceraldehyde-3-phosphate-lyase (glycerone-phosphate-forming) (rxn00786_c0), EC 4.1.2.13
   D-fructose-1,6-bisphosphate <-> Glycerone-phosphate + Glyceraldehyde3-phosphate  (cytosol)
   Genes: CDD46329.1

Genes: CDD48882.1, CDD49141.1, CDD48083.1, CDD46329.1